One subsystem of RXN0569 (YiannisVasilas/Project), a genome-scale metabolic model of an organism or community that the file does not name: 4 reactions and 12 genes.
The model file names no subsystems; reactions are grouped by the subsystem or pathway that their identifiers have in BiGG, VMH, KEGG or MetaCyc, so a group may be only a fragment of its pathway.

1. aspartate aminotransferase, EC 2.6.1.1, 2.6.1.5, 2.6.1.57
   2-Oxoglutarate + L-Tyrosine <-> 3-(4-Hydroxyphenyl)pyruvate + L-Glutamate  (cytosol)
   Genes: 132_49 or 112_117 or 115_46 or 79_40 or 109_9 or 72_53 or 88_32 or 127_145

2. chorismate mutase, EC 5.4.99.5
   Chorismate <-> Prephenate  (cytosol)
   Genes: 73_102 or 105_58

3. cyclohexadienyl dehydrogenase, EC 1.3.1.12
   NAD + Prephenate -> 3-(4-Hydroxyphenyl)pyruvate + CO2 + NADH  (cytosol)
   Genes: 133_9 or 105_58

4. prephenate dehydratase, EC 4.2.1.51, 4.2.1.91
   H + Prephenate -> CO2 + H2O + Phenylpyruvate  (cytosol)
   Genes: 73_102 or 105_58 or 105_41

Genes: 132_49, 112_117, 115_46, 79_40, 109_9, 72_53, 88_32, 127_145, 133_9, 105_58, 73_102, 105_41

Subsystem: Tyrosine, Tryptophan, and Phenylalanine Metabolism